One subsystem of 1225197.5 (emmamglass/PATHGENN), a genome-scale metabolic model of Streptococcus mutans B04Sm5: 12 reactions and 9 genes.
The model file names no subsystems; reactions are grouped by the subsystem or pathway that their identifiers have in BiGG, VMH, KEGG or MetaCyc, so a group may be only a fragment of its pathway.
Identifiers like xtn:FD63_00170 are KEGG genes, often of other species, which seem to stand in for this genome's matching genes.

1. Protein-S Isoprenylcysteine O-Methyltransferase, EC 2.1.1.100
   S-Adenosyl-L-methionine + Protein C-terminal S-farnesyl-L-cysteine ⇌ Protein C-terminal S-farnesyl-L-cysteine methyl ester + S-Adenosyl-homocysteine  (cytosol)
   Genes: xtn:FD63_00170

2. Cdp-Me Kinase, EC 2.7.1.148
   4--cytidine5-diphospho-2-C-methyl-D-erythritol + ATP ⇌ 2-phospho-4--cytidine5-diphospho-2-C-methyl-D-erythritol + ADP + H+  (cytosol)
   Genes: smut:SMUGS5_08980

3. Atp:(R)-5-Phosphomevalonate Phosphotransferase, EC 2.7.4.2
   5-phosphomevalonate + ATP + H+ ⇌ 5-diphosphomevalonate + ADP  (cytosol)
   Genes: smu:SMU_938

4. Atp:(R)-5-Diphosphomevalonate Carboxy-Lyase (Adding Atp; Isopentenyl-Diphosphate-Forming), EC 4.1.1.33
   5-diphosphomevalonate + ATP → Isopentenyldiphosphate + ADP + Phosphate + CO2  (cytosol)
   Genes: smut:SMUGS5_04140

5. Di-Trans,Poly-Cis-Decaprenyl-Diphosphate:Isopentenyl-Diphosphate, EC 2.5.1.31
   7 Isopentenyldiphosphate + trans,trans,cis-Geranylgeranyl diphosphate → 7 PPi + 7 H+ + Bactoprenyl diphosphate  (cytosol)
   Genes: smu:SMU_1786

6. (2E,6E)-farnesyl diphosphate synthase, EC 2.5.1.10
   Geranyldiphosphate + Isopentenyldiphosphate → Farnesyldiphosphate + PPi + H+  (cytosol)
   Genes: smut:SMUGS5_02550

7. Trans,Trans-Farnesyl-Diphosphate:Isopentenyl-Diphosphate Farnesyltranstransferase, EC 2.5.1.29
   Isopentenyldiphosphate + Farnesyldiphosphate → Geranylgeranyl diphosphate + PPi + H+  (cytosol)
   Genes: smut:SMUGS5_02550

8. (2E,6E)-farnesyl diphosphate synthetase, EC 2.5.1.1
   Isopentenyldiphosphate + DMAPP → PPi + H+ + Geranyldiphosphate  (cytosol)
   Genes: smut:SMUGS5_02550

9. Isopentenylpyrophosphate Isomerase, EC 5.3.3.2
   Isopentenyldiphosphate ⇌ DMAPP  (cytosol)
   Genes: smu:SMU_939

10. (E)-4-hydroxy-3-methylbut-2-en-1-yl diphosphate reductase, EC 1.17.1.2
   1-Hydroxy-2-methyl-2-butenyl 4-diphosphate + NADH + H+ → DMAPP + H2O + NAD  (cytosol)
   Genes: sth:STH1670

11. (E)-4-hydroxy-3-methylbut-2-en-1-yl diphosphate reductase, EC 1.17.1.2
   NADPH + H+ + 1-Hydroxy-2-methyl-2-butenyl 4-diphosphate → H2O + NADP + Isopentenyldiphosphate  (cytosol)
   Genes: sth:STH1670

12. Hydroxymethylglutaryl-Coa Reductase, EC 1.1.1.88
   Mevalonic acid + 2 NAD + CoA ⇌ 2 NADH + 2 H+ + HMG-CoA  (cytosol)
   Genes: smut:SMUGS5_04165

Subsystem: Terpenoid backbone biosynthesis